Exchange and demand reactions in Brevibacillus brevis NBRC 100599
Subsystem of KBase model GCF_000010165.1, a genome-scale metabolic model of Brevibacillus brevis NBRC 100599. It holds 128 reactions.

Boundary reactions, extracellular space, leaves the system: Gly-Gln; ARSENOBETAINE; L-Serine; Amylotriose; BET; Gly-Cys; D-Alanine; D-Mannitol; L-methionine R-oxide; Deoxyguanosine; Acetoacetate; Gly-Met; Thymidine; Spermidine; Maltohexaose; Inosine; gly-asp-L; Vitamin B12; N-Acetyl-D-glucosamine; CELB; Butyro-betaine; Fumarate; Deoxycytidine; Gly-Phe; Butyrate; Ornithine; Thyminose; Glycerol-3-phosphate; D-Methionine; Phenylpropanoate; Sorbitol; Hg2+; Sucrose; Maltose; Nitrite; Ala-His; Adenosine; Uracil; Ursin; Uridine; Cys-Gly; H2S2O3; L-Malate; L-Glutamine; L-Valine; Ala-Gln; Cd2+; Cbl; L-alanylglycine; Ala-Leu; BIOT; L-Methionine S-oxide; L-Glutamate; GLUM; L-Arabinose; Pb; L-Methionine; Allantoin; Arsenate; CO2; Succinate; Vitamin B12r; L-Arginine; Gly-Tyr; Riboflavin; Galactose; (R)-3-Hydroxybutanoate; ala-L-asp-L; Gly-Leu; ala-L-glu-L; L-Lysine; Nitrate; Ferrichrome; gly-glu-L; Cytidine; Deoxyadenosine; Heme; met-L-ala-L; Deoxyinosine; Aminoethanol; L-Leucine; 4-Hydroxy-benzylalcohol; D-Ribose; Arsenite; gly-pro-L; Glycerol; PPi; Putrescine; TRHL; L-Proline; Deoxyuridine; Glycine; Salicin; L-Isoleucine; Dulcose; D-Mannose; L-Lactate; XAN; Nicotinamide ribonucleotide; HYXN; D-Serine; ala-L-Thr-L; crotonobetaine; Fe(III)dicitrate; gly-asn-L; Citrate; D-Fructose.

Boundary reactions, extracellular space, both ways: Fe2+; Ca2+; O2; H+; Sulfate; Mn2+; Cl-; fe3; Molybdate; K+; Co2+; Phosphate; Cu2+; Zn2+; Mg; D-Glucose; NH3; Na+; H2O.

Boundary reactions, cytosol, leaves the system: Biomass; S-Adenosyl-4-methylthio-2-oxobutanoate.